Transport in Helicobacter pylori oki898
Subsystem of 1382927.3 (emmamglass/PATHGENN), a genome-scale metabolic model of Helicobacter pylori oki898. It holds 46 reactions.
The model file names no subsystems; reactions are grouped by the subsystem or pathway that their identifiers have in BiGG, VMH, KEGG or MetaCyc, so a group may be only a fragment of its pathway.

1. manganese transport in via permease (no H+) (rxn08947_c)
   Mn2+ [extracellular] <-> Mn2+ [cytosol]

2. Pantothenate sodium symporter (periplasm) (rxn09165_c)
   PAN [extracellular] + Na+ [extracellular] <-> Na+ [cytosol] + PAN [cytosol]

3. Trans-Rxnavi-26458.Ce.Brachyexp.Adenosine_Adenosine (rxn11000_c)
   Adenosine [extracellular] <-> Adenosine [cytosol]

4. Chloride/Proton Antiport (rxn08233_c)
   2 Cl- [extracellular] + H+ [extracellular] <-> 2 Cl- [cytosol] + H+ [cytosol]

5. guanosine transport via diffusion (extracellular to periplasm) (rxn08672_c)
   Guanosine [extracellular] <-> Guanosine [cytosol]

6. Oxalate transport via proton symport (rxn12615_c)
   Oxalate [extracellular] + 2 H+ [extracellular] <-> Oxalate [cytosol] + 2 H+ [cytosol]

7. Nonpolar-Amino-Acid-Transporting Atpase (rxn18585_c), EC 3.6.3.22
   H2O [extracellular] + L-Tryptophan [extracellular] + ATP [cytosol] -> ADP [cytosol] + Phosphate [cytosol] + L-Tryptophan [cytosol] + H+ [cytosol]

8. Nonpolar-Amino-Acid-Transporting Atpase (rxn05165_c), EC 3.6.3.22
   L-Proline [extracellular] + H2O [extracellular] + ATP [cytosol] -> ADP [cytosol] + Phosphate [cytosol] + H+ [cytosol] + L-Proline [cytosol]

9. Na+/Proline-L Symporter (rxn05221_c)
   L-Proline [extracellular] + Na+ [extracellular] <-> L-Proline [cytosol] + Na+ [cytosol]

10. Rxnbwi-115367.Ce (rxn05166_c)
   Co2+ [extracellular] + H2O [extracellular] + ATP [cytosol] <-> ADP [cytosol] + Phosphate [cytosol] + H+ [cytosol] + Co2+ [cytosol]

11. Tetrathionate Reductase (rxn13752_c)
   Tetrathionate [extracellular] + methymenaquinol 7 [extracellular] <-> methylmenaquinone 7 [cytosol] + 2 H2S2O3 [cytosol]

12. Nitrite Reductase (rxn13734_c), EC 1.7.2.2
   H+ [extracellular] + Nitrite [extracellular] + 3 methymenaquinol 7 [extracellular] <-> 2 H2O [cytosol] + NH3 [cytosol] + 3 methylmenaquinone 7 [cytosol]

13. Dicarboxylate/tricarboxylate carrier (akg:cit) (rxn34482_c)
   Citrate [extracellular] + 2-Oxoglutarate [extracellular] <-> 2-Oxoglutarate [cytosol] + Citrate [cytosol]

14. JM_Cre_733 (rxn34088_c)
   Oxaloacetate [extracellular] + H+ [extracellular] + Citrate [extracellular] <-> Oxaloacetate [cytosol] + H+ [cytosol] + Citrate [cytosol]

15. Light_rxn_1 (rxn31584_c)
   2 NADPH [cytosol] + O2 [cytosol] + 14 H+ [cytosol] -> 2 H2O [extracellular] + 2 NADP [cytosol] + 12 H+ [extracellular]

16. L-Valine Transport In Via Sodium Symport (rxn05242_c)
   L-Valine [extracellular] + Na+ [extracellular] <-> L-Valine [cytosol] + Na+ [cytosol]

17. Riboflavin permease (rxn05224_c)
   Riboflavin [extracellular] <-> Riboflavin [cytosol]

18. Cotransport of L-cysteine and H+ (rxn47074_c)
   2 L-Cysteine [extracellular] + 2 H+ [extracellular] <-> 2 H+ [cytosol] + 2 L-Cysteine [cytosol]

19. L-asparagine transport via diffusion (extracellular to periplasm) (rxn08162_c)
   L-Asparagine [extracellular] <-> L-Asparagine [cytosol]

20. Cotransport of L-histidine and H+ (rxn44825_c)
   2 L-Histidine [extracellular] + 2 H+ [extracellular] <-> 2 L-Histidine [cytosol] + 2 H+ [cytosol]

21. Fructose transport via PEP:Pyr PTS (f6p generating) (periplasm) (rxn08535_c)
   Phosphoenolpyruvate [cytosol] + D-Fructose [extracellular] -> Pyruvate [cytosol] + D-fructose-6-phosphate [cytosol]

22. Oxaloacetate Decarboxylase (na pump) (rxn30509_c)
   Oxaloacetate [extracellular] + H+ [extracellular] + 2 Na+ [extracellular] <-> CO2 [cytosol] + Pyruvate [cytosol] + 2 Na+ [cytosol]

23. Thiamine transport via diffusion (extracellular to periplasm) (rxn09300_c)
   Thiamin [extracellular] <-> Thiamin [cytosol]

24. Folate Transport (Plasma Membrane) (rxn29888_c)
   Folate [extracellular] <-> Folate [cytosol]

25. magnesium transport in/out via permease (no H+) (rxn05616_c), EC 1.A.35.-.-
   Mg [extracellular] <-> Mg [cytosol]

26. Cotransport of L-leucine and H+ (rxn46214_c)
   2 L-Leucine [extracellular] + 2 H+ [extracellular] <-> 2 H+ [cytosol] + 2 L-Leucine [cytosol]

27. Cotransport of L-alanine and H+ (rxn47859_c)
   2 L-Alanine [extracellular] + 2 H+ [extracellular] <-> 2 L-Alanine [cytosol] + 2 H+ [cytosol]

28. Vitamin B6 Transport (Plasma Membrane) (rxn13097_c)
   Pyridoxol [extracellular] <-> Pyridoxol [cytosol]

29. Biotin ABC transporter (rxn05223_c)
   BIOT [extracellular] + H2O [extracellular] + ATP [cytosol] -> ADP [cytosol] + Phosphate [cytosol] + H+ [cytosol] + BIOT [cytosol]

30. Cotransport of L-phenylalanine and H+ (rxn40745_c)
   2 L-Phenylalanine [extracellular] + 2 H+ [extracellular] <-> 2 L-Phenylalanine [cytosol] + 2 H+ [cytosol]

31. Nicotinamide Transport (rxn10867_c)
   Nicotinamide [extracellular] <-> Nicotinamide [cytosol]

32. TRANS-RXN-227.cm (rxn29082_c)
   Citrulline [extracellular] <-> Citrulline [cytosol]

33. calcium (Ca+2) transport via diffusion (extracellular to periplasm) (rxn08186_c)
   Ca2+ [extracellular] <-> Ca2+ [cytosol]

34. L-tyrosine transport via diffusion (extracellular to periplasm) (rxn09339_c)
   L-Tyrosine [extracellular] <-> L-Tyrosine [cytosol]

35. Light_rxn_2 (rxn31585_c)
   3 ADP [cytosol] + 3 Phosphate [extracellular] + 14 H+ [extracellular] <-> 3 H2O [cytosol] + 3 ATP [cytosol] + 11 H+ [cytosol]

36. deoxycytidine transport via diffusion (extracellular to periplasm) (rxn08317_c)
   Deoxycytidine [extracellular] <-> Deoxycytidine [cytosol]

37. Nitrogen exchange, diffusion (rxn10577_c)
   N2 [extracellular] <-> N2 [cytosol]

38. Cotransport of L-methionine and H+ (rxn47471_c)
   2 L-Methionine [extracellular] + 2 H+ [extracellular] <-> 2 L-Methionine [cytosol] + 2 H+ [cytosol]

39. L-threonine transport via diffusion (extracellular to periplasm) (rxn09307_c)
   L-Threonine [extracellular] <-> L-Threonine [cytosol]

40. D-Glucose-ABC transport (rxn05147_c), EC 7.5.2.-
   D-Glucose [extracellular] + H2O [extracellular] + ATP [cytosol] -> ADP [cytosol] + Phosphate [cytosol] + D-Glucose [cytosol] + H+ [cytosol]

41. Atp Phosphohydrolase (Polar-Amino-Acid-Importing) (rxn05151_c), EC 3.6.3.21
   L-Lysine [extracellular] + H2O [extracellular] + ATP [cytosol] -> ADP [cytosol] + Phosphate [cytosol] + L-Lysine [cytosol] + H+ [cytosol]

42. aspartate-glutamate peroxisomal shuttle (rxn09865_c)
   L-Glutamate [extracellular] + L-Aspartate [extracellular] <-> L-Glutamate [cytosol] + L-Aspartate [cytosol]

43. sodium independent glutamine/arginine exchange (rxn27379_c)
   L-Arginine [extracellular] + L-Glutamine [extracellular] <-> L-Arginine [cytosol] + L-Glutamine [cytosol]

44. Cotransport of L-serine and H+ (rxn42988_c)
   2 L-Serine [extracellular] + 2 H+ [extracellular] <-> 2 L-Serine [cytosol] + 2 H+ [cytosol]

45. Cotransport of L-glycine and H+ (rxn42058_c)
   2 Glycine [extracellular] + 2 H+ [extracellular] <-> 2 Glycine [cytosol] + 2 H+ [cytosol]

46. Nonpolar-Amino-Acid-Transporting Atpase (rxn05179_c), EC 3.6.3.22
   L-Isoleucine [extracellular] + H2O [extracellular] + ATP [cytosol] -> ADP [cytosol] + Phosphate [cytosol] + H+ [cytosol] + L-Isoleucine [cytosol]